bin5.fa_assembly.RAST.mdl (vicru93/Community-scale-metabolic-modelling-in-AD): Transport, Peroxisomal
Organism: an organism or community that the file does not name
3 reactions and 2 genes.
The model file names no subsystems; reactions are grouped by the subsystem or pathway that their identifiers have in BiGG, VMH, KEGG or MetaCyc, so a group may be only a fragment of its pathway.

- Phosphate [cytosol] + H+ [cytosol] -> Phosphate [extracellular space] + H+ [extracellular space]. Inorganic phosphate transporter (EC 2.A.20.-.-), encoded by bin5.fa_assembly.RAST.CDS.1958 and bin5.fa_assembly.RAST.CDS.1958_mRNA.
- H2O [extracellular space] <-> H2O [cytosol]. H2Ot5, no gene assigned.
- NH3 [extracellular space] <-> NH3 [cytosol]. Ammonia transport via diffusion, no gene assigned.

Genes: bin5.fa_assembly.RAST.CDS.1958, bin5.fa_assembly.RAST.CDS.1958_mRNA